A KEGG organism pathway
Organism: Escherichia coli K-12 MG1655 (Prokaryotes > Bacteria > Enterobacteria > Escherichia)

Reaction sequence 1
1) Phosphatidate => CDP-diacylglycerol. CTP + Phosphatidate <=> Diphosphate + CDP-diacylglycerol (R01799, EC 2.7.7.41). Catalysed by phosphatidate cytidylyltransferase: cdsA (b0175), ynbB (b1409).
2) CDP-diacylglycerol => Phosphatidylserine. CDP-diacylglycerol + L-Serine <=> CMP + Phosphatidylserine (R01800, EC 2.7.8.8). Catalysed by CDP-diacylglycerol---serine O-phosphatidyltransferase: pssA (b2585).
3) Phosphatidylserine => Phosphatidylethanolamine. Phosphatidylserine <=> Phosphatidylethanolamine + CO2 (R02055, EC 4.1.1.65). Catalysed by phosphatidylserine decarboxylase: psd (b4160).

Further reactions
* 1,2-Diacyl-sn-glycerol => Phosphatidate. ATP + 1,2-Diacyl-sn-glycerol <=> ADP + Phosphatidate (R02240, EC 2.7.1.107). Catalysed by diacylglycerol kinase (ATP): dgkA (b4042).
* Phosphatidylcholine => 1-Acyl-sn-glycero-3-phosphocholine. Phosphatidylcholine + H2O <=> 1-Acyl-sn-glycero-3-phosphocholine + Fatty acid (R01315, EC 3.1.1.4). Catalysed by phospholipase A1/A2: pldA (b3821).
* Phosphatidylcholine => 2-Acyl-sn-glycero-3-phosphocholine. Phosphatidylcholine + H2O <=> 2-Acyl-sn-glycero-3-phosphocholine + Fatty acid (R01316, EC 3.1.1.32). Catalysed by phospholipase A1/A2: pldA.
* sn-Glycero-3-phosphocholine => sn-Glycerol 3-phosphate + Choline. sn-Glycero-3-phosphocholine + H2O <=> Choline + sn-Glycerol 3-phosphate (R01030, EC 3.1.4.46). Catalysed by glycerophosphoryl diester phosphodiesterase: glpQ (b2239), ugpQ (b3449).
* sn-Glycerol 3-phosphate <=> Glycerone phosphate. sn-Glycerol 3-phosphate + NAD+ <=> Glycerone phosphate + NADH + H+ (R00842, EC 1.1.1.94). Catalysed by glycerol-3-phosphate dehydrogenase (NAD(P)+): gpsA (b3608).
* 1-Acyl-sn-glycerol 3-phosphate => Phosphatidate. Phosphatidate + CoA <=> 1-Acyl-sn-glycerol 3-phosphate + Acyl-CoA (R02241, EC 2.3.1.51). Catalysed by 1-acyl-sn-glycerol-3-phosphate acyltransferase: plsC (b3018).
* sn-Glycerol 3-phosphate <=> Glycerone phosphate. sn-Glycerol 3-phosphate + NADP+ <=> Glycerone phosphate + NADPH + H+ (R00844, EC 1.1.1.94). Catalysed by glycerol-3-phosphate dehydrogenase (NAD(P)+): gpsA.
* sn-Glycerol 3-phosphate <=> Glycerone phosphate. sn-Glycerol 3-phosphate + FAD <=> Glycerone phosphate + FADH2 (R00848, EC 1.1.5.3). Catalysed by glycerol-3-phosphate dehydrogenase: glpA (b2241), glpD (b3426); glycerol-3-phosphate dehydrogenase subunit B: glpB (b2242); glycerol-3-phosphate dehydrogenase subunit C: glpC (b2243).
* sn-Glycerol 3-phosphate => 1-Acyl-sn-glycerol 3-phosphate. sn-Glycerol 3-phosphate + Acyl-CoA <=> 1-Acyl-sn-glycerol 3-phosphate + CoA (R00851, EC 2.3.1.15). Catalysed by glycerol-3-phosphate O-acyltransferase: plsB (b4041).
* sn-Glycerol 3-phosphate => 1-Acyl-sn-glycerol 3-phosphate. Acyl phosphate + sn-Glycerol 3-phosphate <=> 1-Acyl-sn-glycerol 3-phosphate + Orthophosphate (R12241, EC 2.3.1.275). Catalysed by acyl phosphate:glycerol-3-phosphate acyltransferase: plsY (b3059).
* Phosphatidylserine => 2-Acyl-sn-glycero-3-phosphoserine. Phosphatidylserine + H2O <=> 2-Acyl-sn-glycero-3-phosphoserine + Fatty acid (R04034, EC 3.1.1.32). Catalysed by phospholipase A1/A2: pldA.
* Ethanolamine <=> Acetaldehyde. Ethanolamine <=> Acetaldehyde + Ammonia (R00749, EC 4.3.1.7). Catalysed by ethanolamine ammonia-lyase large subunit: eutB (b2441); ethanolamine ammonia-lyase small subunit: eutC (b2440); ethanolamine utilization protein EutA: eutA (b2451).
* Phosphatidylethanolamine => 1-Acyl-sn-glycero-3-phosphoethanolamine. Phosphatidylethanolamine + H2O <=> 1-Acyl-sn-glycero-3-phosphoethanolamine + Fatty acid (R02053, EC 3.1.1.4). Catalysed by phospholipase A1/A2: pldA.
* sn-Glycero-3-phosphoethanolamine => Ethanolamine + sn-Glycerol 3-phosphate. sn-Glycero-3-phosphoethanolamine + H2O <=> Ethanolamine + sn-Glycerol 3-phosphate (R01470, EC 3.1.4.46). Catalysed by glycerophosphoryl diester phosphodiesterase: glpQ, ugpQ.
* Phosphatidylethanolamine => 2-Acyl-sn-glycero-3-phosphoethanolamine. Phosphatidylethanolamine + H2O <=> 2-Acyl-sn-glycero-3-phosphoethanolamine + Fatty acid (R02054, EC 3.1.1.32). Catalysed by phospholipase A1/A2: pldA.
* 2-Acyl-sn-glycero-3-phosphoethanolamine => Phosphatidylethanolamine. Acyl-[acyl-carrier protein] + 2-Acyl-sn-glycero-3-phosphoethanolamine <=> Acyl-carrier protein + Phosphatidylethanolamine (R04864, EC 2.3.1.40). Catalysed by acyl-[acyl-carrier-protein]-phospholipid O-acyltransferase / long-chain-fatty-acid--[acyl-carrier-protein] ligase: aas (b2836).
* CDP-diacylglycerol => Phosphatidate. CDP-diacylglycerol + H2O <=> CMP + Phosphatidate (R01797, EC 3.6.1.26). Catalysed by CDP-diacylglycerol pyrophosphatase: cdh (b3918).
* CDP-diacylglycerol => Phosphatidylglycerophosphate. CDP-diacylglycerol + sn-Glycerol 3-phosphate <=> CMP + Phosphatidylglycerophosphate (R01801, EC 2.7.8.5). Catalysed by CDP-diacylglycerol---glycerol-3-phosphate 3-phosphatidyltransferase: pgsA (b1912).
* Phosphatidylglycerophosphate => Phosphatidylglycerol. Phosphatidylglycerophosphate + H2O <=> Phosphatidylglycerol + Orthophosphate (R02029, EC 3.1.3.27). Catalysed by phosphatidylglycerophosphatase A: pgpA (b0418); phosphatidylglycerophosphatase B: pgpB (b1278); phosphatidylglycerophosphatase C: pgpC (b2560).
* Phosphatidylglycerol => Cardiolipin. 2 Phosphatidylglycerol <=> Cardiolipin + Glycerol (R07390, EC 2.7.8.-). Catalysed by cardiolipin synthase A/B: clsB (b0789), clsA (b1249).
* Phosphatidylglycerol => Cardiolipin. Phosphatidylglycerol + Phosphatidylethanolamine <=> Cardiolipin + Ethanolamine (R11062, EC 2.7.8.-). Catalysed by cardiolipin synthase C: clsC (b1046).

Other genes on the map
* pldB (b3825): lysophospholipase L2 [K01048; EC 3.1.1.5]

Compounds on the reference map, across all species
Acyl-CoA; L-Serine; Acetaldehyde; sn-Glycerol 3-phosphate; Glycerone phosphate; Choline; Phosphatidylcholine; Ethanolamine; CDP-diacylglycerol; CDP-choline; Phosphatidylglycerol; Ethanolamine phosphate; Phosphatidylethanolamine; Phosphatidate; CDP-glycerol; CDP-ethanolamine; Choline phosphate; sn-Glycerol 1-phosphate; 1,2-Diacyl-sn-glycerol; sn-Glycero-3-phosphocholine; 1-Acyl-sn-glycerol 3-phosphate; 1-Phosphatidyl-D-myo-inositol; N-Methylethanolamine phosphate; sn-Glycero-3-phosphoethanolamine; Phosphatidyl-N-methylethanolamine; Acetylcholine; Phosphatidylserine; Acylglycerone phosphate; 1-Acylglycerophosphoinositol; L-Serine-phosphoethanolamine; Phosphatidylglycerophosphate; 2-Acyl-sn-glycerol 3-phosphate; 1-Acyl-sn-glycero-3-phosphocholine; 2-Acyl-sn-glycero-3-phosphocholine; Phosphatidyl-N-dimethylethanolamine; 1-Acyl-sn-glycero-3-phosphoethanolamine; 3-(O-Geranylgeranyl)-sn-glycerol 1-phosphate; 2,3-Bis-(O-geranylgeranyl)-sn-glycerol 1-phosphate; 2-Acyl-sn-glycero-3-phosphoethanolamine; 2-Acyl-sn-glycero-3-phosphoserine; Aminoacyl-phosphatidylglycerol; Cardiolipin; Triethanolamine; Diethanolamine; Phosphodimethylethanolamine; CDP-2,3-bis-(O-geranylgeranyl)-sn-glycerol; 1-Acyl-sn-glycero-3-phosphoserine; 1-Acyl-sn-glycero-3-phosphoglycerol; Monolysocardiolipin; Diacylglycerylhomoserine; Diacylglyceryl-N,N,N-trimethylhomoserine; 2,3-Bis-(O-geranylgeranyl)-sn-glycero-1-phospho-L-serine; 2,3-Bis-(O-phytanyl)-sn-glycerol 1-phosphate; Heptaprenylglyceryl phosphate; Heptaprenylglycerol; Diacetylheptaprenylglycerol

The pathway described above: Glycerophospholipid metabolism - Escherichia coli K-12 MG1655
KEGG pathway eco00564
Class: Metabolism > Lipid metabolism

Modules complete in this genome
* Phosphatidylethanolamine (PE) biosynthesis, PA => PS => PE (M00093)

Related pathways
* Glycolysis / Gluconeogenesis; Glycine, serine and threonine metabolism; Glycerolipid metabolism; Inositol phosphate metabolism; Ether lipid metabolism; Pyruvate metabolism

References
* Racenis PV et al. The acyl dihydroxyacetone phosphate pathway enzymes for glycerolipid biosynthesis are present in the yeast Saccharomyces cerevisiae. J Bacteriol 174:5702-10 (1992) PMID:1512203
* Taniyama Y et al. Cloning and expression of a novel lysophospholipase which structurally resembles lecithin cholesterol acyltransferase. Biochem Biophys Res Commun 257:50-6 (1999) doi:10.1006/bbrc.1999.0411
* Athenstaedt K and Daum G. Phosphatidic acid, a key intermediate in lipid metabolism. Eur J Biochem 266:1-16 (1999) doi:10.1046/j.1432-1327.1999.00822.x
* Shields DJ et al. Membrane topography of human phosphatidylethanolamine N-methyltransferase. J Biol Chem 278:2956-62 (2003) doi:10.1074/jbc.M210904200
* Martinez-Morales F et al. Pathways for phosphatidylcholine biosynthesis in bacteria. Microbiology 149:3461-71 (2003) doi:10.1099/mic.0.26522-0
* Burgermeister M et al. Contribution of different pathways to the supply of phosphatidylethanolamine and phosphatidylcholine to mitochondrial membranes of the yeast Saccharomyces cerevisiae. Biochim Biophys Acta 1686:161-8 (2004) doi:10.1016/j.bbalip.2004.09.007
* Hsu L et al. Isolation and characterization of Escherichia coli K-12 mutants lacking both 2-acyl-glycerophosphoethanolamine acyltransferase and acyl-acyl carrier protein synthetase activity. J Biol Chem 266:13783-8 (1991) PMID:1649829
* Stone SJ and Vance JE. Phosphatidylserine synthase-1 and -2 are localized to mitochondria-associated membranes. J Biol Chem 275:34534-40 (2000) doi:10.1074/jbc.M002865200
